Nucleotide Metabolism in Marvinbryantia formatexigens DSM 14469
Subsystem of EMBL GEMs Marvinbryantia formatexigens DSM 14469, a genome-scale metabolic model of Marvinbryantia formatexigens DSM 14469. It holds 3 reactions and 3 genes.
The model file names no subsystems; reactions are grouped by the subsystem or pathway that their identifiers have in BiGG, VMH, KEGG or MetaCyc, so a group may be only a fragment of its pathway.

1. Adenylate kinase (Inorganic triphosphate), EC 2.7.4.3
   AMP + Inorganic triphosphate ⇌ ADP + Diphosphate  (cytosol)
   Genes: WP_006862762.1

2. CTP synthase  NH3, EC 6.3.4.2
   ATP + Ammonium + UTP → ADP + CTP + 2 H+ + Phosphate  (cytosol)
   Genes: WP_006860693.1

3. 5-Methylcytosine aminohydrolase, EC 3.5.4.1
   H+ + H2O + 5-Methylcytosine ⇌ Ammonium + Thymine  (cytosol)
   Genes: WP_006859871.1